Propanoate metabolism - Bacillus subtilis BSn5
KEGG pathway bsn00640
Organism: Bacillus subtilis BSn5 (Prokaryotes > Bacteria > Bacilli > Bacillus)
Derived from the reference map by orthology, which does not show that the pathway is active here.
Only part of this genome's gene assignments is listed here.
Class: Metabolism > Carbohydrate metabolism

[Reactions]
* Propanoyl-CoA <=> Propenoyl-CoA. Electron-transferring flavoprotein + Propanoyl-CoA <=> Reduced electron-transferring flavoprotein + Propenoyl-CoA (R04432, EC 1.3.8.1). Catalysed by butyryl-CoA dehydrogenase: BSn5_09535.
* 3-Oxopropanoate => Acetyl-CoA. 3-Oxopropanoate + CoA + NAD+ <=> Acetyl-CoA + CO2 + NADH + H+ (R00705, EC 1.2.1.18, 1.2.1.27). Catalysed by malonate-semialdehyde dehydrogenase (acetylating) / methylmalonate-semialdehyde dehydrogenase: BSn5_10905.
* 3-Oxopropanoate => Acetyl-CoA. 3-Oxopropanoate + CoA + NADP+ <=> Acetyl-CoA + CO2 + NADPH + H+ (R00706, EC 1.2.1.18). Catalysed by malonate-semialdehyde dehydrogenase (acetylating) / methylmalonate-semialdehyde dehydrogenase: BSn5_10905.
* Propanoyl-CoA => (S)-Methylmalonyl-CoA. ATP + Propanoyl-CoA + HCO3- <=> ADP + Orthophosphate + (S)-Methylmalonyl-CoA (R01859, EC 6.4.1.3). Catalysed by propionyl-CoA carboxylase beta subunit: BSn5_02490.
* (S)-Methylmalonyl-CoA <=> (R)-Methylmalonyl-CoA. (R)-Methylmalonyl-CoA <=> (S)-Methylmalonyl-CoA (R02765, EC 5.1.99.1). Catalysed by methylmalonyl-CoA/ethylmalonyl-CoA epimerase: BSn5_02495.
* 2-Methylcitrate => (Z)-But-2-ene-1,2,3-tricarboxylate. 2-Methylcitrate <=> (Z)-But-2-ene-1,2,3-tricarboxylate + H2O (R04424, EC 4.2.1.79). Catalysed by 2-methylcitrate dehydratase: prpD (BSn5_02600).
* (2S,3R)-3-Hydroxybutane-1,2,3-tricarboxylate <=> Succinate. (2S,3R)-3-Hydroxybutane-1,2,3-tricarboxylate <=> Pyruvate + Succinate (R00409, EC 4.1.3.30). Catalysed by methylisocitrate lyase: BSn5_02595.
* Propanoyl-CoA <=> Propionyladenylate. Propionyladenylate + CoA <=> AMP + Propanoyl-CoA (R00926, EC 6.2.1.1). Catalysed by acetyl-CoA synthetase: BSn5_05625, BSn5_05695.
* Propionyladenylate <=> Propanoate. ATP + Propanoate <=> Diphosphate + Propionyladenylate (R01354, EC 6.2.1.1). Catalysed by acetyl-CoA synthetase: BSn5_05625, BSn5_05695.
* Propanoyl phosphate <=> Propanoyl-CoA. Propanoyl-CoA + Orthophosphate <=> Propanoyl phosphate + CoA (R00921, EC 2.3.1.8). Catalysed by phosphate acetyltransferase: eutD (BSn5_09820).
* Thiamin diphosphate + 2-Oxobutanoate => 2-(alpha-Hydroxypropyl)thiamine diphosphate. 2-Oxobutanoate + Thiamin diphosphate <=> 2-(alpha-Hydroxypropyl)thiamine diphosphate + CO2 (R10996, EC 1.2.4.4). Catalysed by 2-oxoisovalerate dehydrogenase E1 component subunit alpha: BSn5_02560; 2-oxoisovalerate dehydrogenase E1 component subunit beta: BSn5_02555.
* 2-(alpha-Hydroxypropyl)thiamine diphosphate + Enzyme N6-(lipoyl)lysine <=> Enzyme N6-(S-propyldihydrolipoyl)lysine + Thiamin diphosphate (R10997, EC 1.2.4.4). Catalysed by 2-oxoisovalerate dehydrogenase E1 component subunit alpha: BSn5_02560; 2-oxoisovalerate dehydrogenase E1 component subunit beta: BSn5_02555.
* Enzyme N6-(S-propyldihydrolipoyl)lysine => Enzyme N6-(dihydrolipoyl)lysine + Propanoyl-CoA. Propanoyl-CoA + Enzyme N6-(dihydrolipoyl)lysine <=> CoA + Enzyme N6-(S-propyldihydrolipoyl)lysine (R10998, EC 2.3.1.168). Catalysed by 2-oxoisovalerate dehydrogenase E2 component (dihydrolipoyl transacylase): BSn5_02550.
* Enzyme N6-(dihydrolipoyl)lysine => Enzyme N6-(lipoyl)lysine. Enzyme N6-(dihydrolipoyl)lysine + NAD+ <=> Enzyme N6-(lipoyl)lysine + NADH + H+ (R07618, EC 1.8.1.4). Catalysed by dihydrolipoyl dehydrogenase: BSn5_02565, acoL (BSn5_15950), BSn5_19380.
* Propanoate <=> Propanoyl phosphate. ATP + Propanoate <=> ADP + Propanoyl phosphate (R01353, EC 2.7.2.1). Catalysed by acetate kinase: BSn5_05575.
* Propenoyl-CoA => Propanoyl-CoA. Propanoyl-CoA + NADP+ <=> Propenoyl-CoA + NADPH + H+ (R00919, EC 1.3.1.-). Catalysed by acrylyl-CoA reductase (NADPH): BSn5_03515.
* beta-Alanine <=> 3-Oxopropanoate. beta-Alanine + 2-Oxoglutarate <=> 3-Oxopropanoate + L-Glutamate (R00908, EC 2.6.1.19). Catalysed by 4-aminobutyrate aminotransferase / (S)-3-amino-2-methylpropionate transaminase / 5-aminovalerate transaminase: BSn5_13555.
* Acetyl-CoA => Malonyl-CoA. ATP + Acetyl-CoA + HCO3- <=> ADP + Orthophosphate + Malonyl-CoA (R00742, EC 6.4.1.2). Catalysed by acetyl-CoA carboxylase, biotin carboxylase subunit: BSn5_00475, BSn5_02720; acetyl-CoA carboxylase carboxyl transferase subunit alpha: BSn5_05430; acetyl-CoA carboxylase carboxyl transferase subunit beta: BSn5_05435.
* (S)-Methylmalonate semialdehyde => Propanoyl-CoA. (S)-Methylmalonate semialdehyde + CoA + NAD+ <=> Propanoyl-CoA + CO2 + NADH + H+ (R00935, EC 1.2.1.27). Catalysed by malonate-semialdehyde dehydrogenase (acetylating) / methylmalonate-semialdehyde dehydrogenase: BSn5_10905.
* Succinate <=> Succinyl-CoA. ATP + Succinate + CoA <=> ADP + Orthophosphate + Succinyl-CoA (R00405, EC 6.2.1.5). Catalysed by succinyl-CoA synthetase alpha subunit: BSn5_20160; succinyl-CoA synthetase beta subunit: sucC (BSn5_20155).
* 2-Hydroxybutanoic acid <=> 2-Oxobutanoate. 2-Hydroxybutanoic acid + NAD+ <=> 2-Oxobutanoate + NADH + H+ (R01000, EC 1.1.1.27). Catalysed by L-lactate dehydrogenase: ldh (BSn5_13105).
* Glycerone phosphate => Methylglyoxal. Glycerone phosphate <=> Methylglyoxal + Orthophosphate (R01016, EC 4.2.3.3). Catalysed by methylglyoxal synthase: mgsA (BSn5_01715).
* (S)-Lactaldehyde <=> Methylglyoxal. (S)-Lactaldehyde + NADP+ <=> Methylglyoxal + NADPH + H+ (R02260, EC 1.1.1.283). Catalysed by methylglyoxal/glyoxal reductase: BSn5_05355, BSn5_07620.

[Modules complete in this genome]
* Methylcitrate cycle (M00982)
